Cardiolipin Biosynthesis CL(15:0/15:0/16:1(11Z)/18:0) (SMP0010561, PW011419)

Organism: Saccharomyces cerevisiae
Category: Metabolite Pathway / Metabolic

Summary
The biosynthesis of cardiolipin (CL) begins in the endoplasmic reticulum. Glycerone phosphate interacts with an NADPH resulting in the release of NADP and glycerol 3-phosphate. Glycerol 3-phosphate reacts with glycerol-3-phosphate O-acyltransferase resulting in the release of 1-acyl-sn-glycerol 3-phosphate (lysophosphatidic acid or LysoPA). The resulting compound reacts with an acyl-CoA via lysophosphatidate acyltransferase, resulting in the release of a phosphatidic acid (PA or 1,2-diacyl-sn-glycerol 3-phosphate). Phosphatidic acid is transported to the mitochondrial outer membrane. Once in, it gets transported into the mitochondrial inner membrane. The phosphatidic acid reacts with cytidine triphosphate through a phosphatidate cytidyltransferase resulting in the release of a CDP-diacylglycerol (CDP-DG). The resulting compound reacts with a glycerol 3-phosphate through a CDP-diacylglycerol-glycerol-3-phosphate 3-phosphatidyltransferase resulting in the release of cytidine monophosphate and phosphatidylglycerophosphate (PGP). PGP reacts with phosphatidylglycerophosphatase GEP4 resulting in the release of phosphatidylglycerol (PG). PG reacts with a CDP-DG through a cardiolipin synthase resulting in the release of CL and cytidine monophosphate. Cardiolipin remodelling begins with the removal of an acyl chain to form 1-monolysocardiolipin (1-MLCL) via the lipase Cld1p. This is followed by the enzyme Taz1p transferring an acyl chain from a phospholipid (e.g. phosphatidylcholine) to reform cardiolipin.

Reactions and transport
1. Hydrogen Ion + Glycerone phosphate + NADPH => NADP + Glycerol 3-phosphate
2. (2E)-Hexadecenoyl-CoA + Glycerol 3-phosphate => Coenzyme A + 1-palmitoylglycerol 3-phosphate; enzyme: Glycerol-3-phosphate O-acyltransferase (GPT2, SCT1)
3. Palmityl-CoA + 1-palmitoylglycerol 3-phosphate => Coenzyme A + PA(15:0/15:0); enzyme: oleoyl-CoA: lysophosphatidate acyltransferase (LOA1, ALE1, TGL4, SLC1, TGL5)
4. Transport: PA(15:0/15:0) [Mitochondrial Outer Membrane] => PA(15:0/15:0) [Inner Membrane]; transporter: Ups1/Mdm35p heterodimer (UPS1, MDM35)
5. Transport: PA(15:0/15:0) [Endoplasmic Reticulum] => PA(15:0/15:0) [Mitochondrial Outer Membrane]; transporter: ERMES COMPLEX (MMM1, MDM12, MDM10, MDM34)
6. Cytidine triphosphate + Hydrogen Ion + PA(15:0/15:0) => CDP-DG(15:0/15:0) + Pyrophosphate; enzyme: Phosphatidate cytidylyltransferase (CDS1, TAM41); EC 2.7.7.41
7. CDP-DG(15:0/15:0) + Glycerol 3-phosphate => Cytidine monophosphate + PGP(15:0/15:0) + Hydrogen Ion; enzyme: CDP-diacylglycerol--glycerol-3-phosphate 3-phosphatidyltransferase (PGS1); EC 2.7.8.5
8. Water + PGP(15:0/15:0) => PG(15:0/15:0) + Phosphate; enzyme: Phosphatidylglycerophosphatase GEP4, mitochondrial (GEP4); EC 3.1.3.27
9. CDP-DG(16:1(11Z)/18:0) + PG(15:0/15:0) => Cytidine monophosphate + CL(15:0/15:0/16:1(11Z)/18:0) + Hydrogen Ion; enzyme: Cardiolipin synthase (CMP-forming) (CRD1); EC 2.7.8.41
10. CL(15:0/15:0/16:1(11Z)/18:0) => CL(15:0/15:0/16:1(11Z)/18:0) (the change is not specified)
11. CL(15:0/15:0/16:1(11Z)/18:0) => 1-MLCL(0:0/16:0/16:0/16:0); enzyme: lipase Cldp1 (CENPK1137D_3078)
12. 1-MLCL(0:0/16:0/16:0/16:0) => 2-MLCL(16:0/16:0/16:0/0:0)
13. 2-MLCL(16:0/16:0/16:0/0:0) => 2-MLCL(16:0/16:0/16:0/0:0) (the change is not specified)
14. 2-MLCL(16:0/16:0/16:0/0:0) => CL(15:0/15:0/16:1(11Z)/18:0); enzyme: transacylase Taz1p (CENPK1137D_1833)

Proteins
Glycerol-3-phosphate O-acyltransferase 2 (GPT2, P36148); Glycerol-3-phosphate O-acyltransferase 1 (SCT1, P32784); acyl-CoA:lyso-phospholipid acyltransferase (ALE1, Q08548); Probable 1-acyl-sn-glycerol-3-phosphate acyltransferase (SLC1, P33333); Lipase 4 (TGL4, P36165); Lysophosphatidic acid:oleoyl-CoA acyltransferase 1 (LOA1, Q06508); Lipase 5 (TGL5, Q12043); CDP-diacylglycerol--glycerol-3-phosphate 3-phosphatidyltransferase (PGS1, P25578); Phosphatidate cytidylyltransferase, mitochondrial (TAM41, P53230); Phosphatidylglycerophosphatase GEP4, mitochondrial (GEP4, P38812); Protein UPS1, mitochondrial (UPS1, Q05776); Mitochondrial distribution and morphology protein 34 (MDM34, P53083); Phosphatidate cytidylyltransferase (CDS1, P38221); Mitochondrial distribution and morphology protein 35 (MDM35, O60200); Maintenance of mitochondrial morphology protein 1 (MMM1, P41800); Mitochondrial distribution and morphology protein 10 (MDM10, P18409); Mitochondrial distribution and morphology protein 12 (MDM12, Q92328); Cardiolipin synthase (CMP-forming) (CRD1, Q07560); lipase Cldp1 (CENPK1137D_3078, N1P9W4); transacylase Taz1p (CENPK1137D_1833, N1NWI7)

Metabolites
(2E)-Hexadecenoyl-CoA; 1-MLCL(0:0/16:0/16:0/16:0); 1-palmitoylglycerol 3-phosphate; 2-MLCL(16:0/16:0/16:0/0:0); CDP-DG(15:0/15:0); CDP-DG(16:1(11Z)/18:0); CL(15:0/15:0/16:1(11Z)/18:0); Coenzyme A; Cytidine monophosphate; Cytidine triphosphate; Glycerol 3-phosphate; Glycerone phosphate; Hydrogen Ion; NADP; NADPH; PA(15:0/15:0); PG(15:0/15:0); PGP(15:0/15:0); Palmityl-CoA; Phosphate; Pyrophosphate; Water

References
PMID 8196651, PMID 7961476, PMID 15210723, PMID 7476212, PMID 8789261, PMID 9169874, PMID 11544256, PMID 8196765, PMID 24374639, PMID 7608137, PMID 1332308, PMID 8972579, PMID 8203164